Cardiolipin Biosynthesis CL(13:0/a-17:0/i-17:0/i-18:0) (PW198564)

Organism: Homo sapiens
Category: Metabolic

Summary:
Cardiolipin (CL) is an important component of the inner mitochondrial membrane where it constitutes about 20% of the total lipid composition. It is essential for the optimal function of numerous enzymes that are involved in mitochondrial energy metabolism (Wikipedia). Cardiolipin biosynthesis occurs mainly in the mitochondria, but there also exists an alternative synthesis route for CDP-diacylglycerol that takes place in the endoplasmic reticulum. This second route may supplement this pathway. All membrane-localized enzymes are coloured dark green in the image. First, dihydroxyacetone phosphate (or glycerone phosphate) from glycolysis is used by the cytosolic enzyme glycerol-3-phosphate dehydrogenase [NAD(+)] to synthesize sn-glycerol 3-phosphate. Second, the mitochondrial outer membrane enzyme glycerol-3-phosphate acyltransferase esterifies an acyl-group to the sn-1 position of sn-glycerol 3-phosphate to form 1-acyl-sn-glycerol 3-phosphate (lysophosphatidic acid or LPA). Third, the enzyme 1-acyl-sn-glycerol-3-phosphate acyltransferase converts LPA into phosphatidic acid (PA or 1,2-diacyl-sn-glycerol 3-phosphate) by esterifying an acyl-group to the sn-2 position of the glycerol backbone. PA is then transferred to the inner mitochondrial membrane to continue cardiolipin synthesis. Fourth, magnesium-dependent phosphatidate cytidylyltransferase catalyzes the conversion of PA into CDP-diacylglycerol. Fifth, CDP-diacylglycerol--glycerol-3-phosphate 3-phosphatidyltransferase synthesizes phosphatidylglycerophosphate (PGP). Sixth, phosphatidylglycerophosphatase and protein-tyrosine phosphatase dephosphorylates PGP to form phosphatidylglycerol (PG). Last, cardiolipin synthase catalyzes the synthesis of cardiolipin by transferring a phosphatidyl group from a second CDP-diacylglycerol to PG. It requires a divalent metal cation cofactor.

Reactions among these elements:
1. Dihydroxyacetone phosphate + NADH => Glycerol 3-phosphate + NAD; catalysed by Glycerol-3-phosphate dehydrogenase [NAD(+)], cytoplasmic (GPD1)

Proteins:
Glycerol-3-phosphate dehydrogenase [NAD(+)], cytoplasmic (GPD1, P21695); 1-Acyl-sn-glycerol-3-phosphate acyltransferase epsilon (AGPAT5, Q9NUQ2); Phosphatidate cytidylyltransferase 2 (CDS2, O95674); CDP-diacylglycerol--glycerol-3-phosphate 3-phosphatidyltransferase, mitochondrial (PGS1, Q32NB8); Phosphatidylglycerophosphatase and protein-tyrosine phosphatase 1 (PTPMT1, Q8WUK0); Cardiolipin synthase (CRLS1, Q9UJA2); Glycerol-3-phosphate acyltransferase

Genes in the diagram:
GPAM

Metabolites:
Anteisoheptadecanoyl-CoA; CDP-DG(i-17:0/i-18:0); Coenzyme A; Cytidine monophosphate; Cytidine triphosphate; Dihydroxyacetone phosphate; Glycerol 3-phosphate; Hydrogen Ion; NAD; NADH; PG(16:0/16:0); Phosphate; Pyrophosphate; Tridecanoyl-CoA; Water

References:
PMID 16678169, PMID 21173190, PMID 22409430, PMID 16460752